superpathway of chorismate metabolism in Latilactobacillus sakei
Subsystem of Latilactobacillus_sakei_ELA214391__testmultiplegenomes_RAST_fbamodel_SEED_model (TheMEMOLab/SalmonMicrobialGenomeAtlas_SMGA), a genome-scale metabolic model of Latilactobacillus sakei. It holds 3 reactions and 1 gene.
The model file names no subsystems; reactions are grouped by the subsystem or pathway that their identifiers have in BiGG, VMH, KEGG or MetaCyc, so a group may be only a fragment of its pathway.

reaction | equation | compartment | EC | gene rule | PMID
rxn00299_c0: GTP 7,8-8,9-dihydrolase | H2O + GTP -> Formate + H+ + 7,8-Dihydroneopterin 3'-triphosphate | cytosol_0 | 3.5.4.16 | Latilactobacillus_sakei_ELA214391__testmultiplegenomes.RAST.CDS.1154 | -
rxn08333_c0: 1,4-dihydroxy-2-naphthoate octaprenyltransferase | 1-4-Dihydroxy-2-naphthoate + Farnesylfarnesylgeraniol -> PPi + 2-Demethylmenaquinol 8 + CO2 | cytosol_0 | 2.5.1.74 | unknown gene | -
rxn08130_c0: S-adenosylmethione:2-demthylmenaquinole methyltransferase (menaquinone 8) | 2-Demethylmenaquinol 8 + S-Adenosyl-L-methionine -> S-Adenosyl-homocysteine + H+ + Menaquinol 8 | cytosol_0 | 2.1.1.163 | unknown gene | -